YL45 (AGStecher/OMM12-Resource): ubiquinol-10 biosynthesis (prokaryotic)
Organism: Turicimonas muris
4 reactions and 1 gene.

1. rxn03391, EC 2.1.1.201
   S-Adenosyl-L-methionine + 2-Hexaprenyl-6-methoxy-1,4-benzoquinone -> H+ + S-Adenosyl-homocysteine + 2-Hexaprenyl-3-methyl-6-methoxy-1,4-benzoquinone  (cytosol)
   Genes: QQQ98015_1

2. rxn03397_c0, EC 2.1.1.201
   S-Adenosyl-L-methionine + 2-Octaprenyl-6-methoxy-1,4-benzoquinone -> H+ + S-Adenosyl-homocysteine + 2-Octaprenyl-3-methyl-6-methoxy-1,4-benzoquinone  (cytosol)
   Genes: QQQ98015_1

3. 2-Octaprenyl-6-methoxy-benzoquinol methylase, EC 2.1.1.201
   S-Adenosyl-L-methionine + 2-Octaprenyl-6-methoxy-1,4-benzoquinol -> H+ + S-Adenosyl-homocysteine + 2-Octaprenyl3-methyl-6-methoxy- 1,4-benzoquinol  (cytosol)
   Genes: QQQ98015_1

4. R08774, EC 2.1.1.201
   S-Adenosyl-L-methionine + 2-Polyprenyl-6-methoxy-1,4-benzoquinone -> H+ + S-Adenosyl-homocysteine + 2-Polyprenyl-3-methyl-6-methoxy-1,4-benzoquinone  (cytosol)
   Genes: QQQ98015_1